Inorganic Sulfur Assimilation in Vibrio parahaemolyticus RIMD 2210633
Subsystem of Vibrio parahaemolyticus RIMD 2210633 SEED model (ModelSEED/ProjectNotebooks), a genome-scale metabolic model of Vibrio parahaemolyticus RIMD 2210633. It holds 6 reactions and 8 genes.

1. ATP:sulfate adenylyltransferase (rxn00379), EC 2.7.7.4
   ATP + Sulfate + H+ ⇌ PPi + APS  (cytosol)
   Genes: peg.292 and peg.293

2. ATP:adenylylsulfate 3'-phosphotransferase (rxn00361), EC 2.7.1.25
   ATP + APS ⇌ ADP + 3-phosphoadenylylsulfate  (cytosol)
   Genes: peg.296

3. adenosine 3',5'-bisphosphate,sulfite:oxidized-thioredoxin oxidoreductase (rxn05239), EC 1.8.4.8
   3-phosphoadenylylsulfate + trdrd → Adenosine 3-5-bisphosphate + Sulfite + trdox  (cytosol)
   Genes: peg.2720

4. Adenosine 3',5'-bisphosphate 3'(2')-phosphohydrolase (rxn00137), EC 3.1.3.7
   H2O + Adenosine 3-5-bisphosphate → Phosphate + AMP + H+  (cytosol)
   Genes: peg.144

5. hydrogen-sulfide:NADP+ oxidoreductase (rxn00623), EC 1.8.1.2
   3 NADPH + 4 H+ + Sulfite → 3 H2O + 3 NADP + H2S  (cytosol)
   Genes: peg.2721 and peg.2722

6. Ferredoxin:NADP+ oxidoreductase (rxn05937), EC 1.18.1.2
   NADP + H+ + Reducedferredoxin ⇌ NADPH + Oxidizedferredoxin  (cytosol)
   Genes: peg.4666

Genes: peg.2720, peg.292, peg.293, peg.4666, peg.144, peg.296, peg.2721, peg.2722